One subsystem of Path2Models BMID000000142694, a genome-scale metabolic model of Synechocystis sp. PCC 6803: 5 reactions and 7 genes.
The model assigns no subsystems; reactions are grouped by the KEGG pathway of their KEGG reaction, so a group may be only a fragment of its pathway. Arrows are two-way because the pipeline did not curate directions.

reaction | equation | compartment | EC | gene rule | PMID
butanoyl-CoA:acetyl-CoA C-butanoyltransferase | CoA + 3-oxohexanoyl-CoA ⇌ acetyl-CoA(4-) + butanoyl-CoA | intracellular | 2.3.1.155, 2.3.1.16, 2.3.1.9 | MYO_113180 | -
Acetyl-CoA:acetyl-CoA C-acetyltransferase | CoA + acetoacetyl-CoA(4-) ⇌ 2 acetyl-CoA(4-) | intracellular | 2.3.1.16, 2.3.1.9 | MYO_113180 | -
Palmitate:CoA ligase (AMP-forming) | diphosphate(3-) + AMP + palmitoyl-CoA ⇌ palmitate + CoA + ATP | intracellular | 6.2.1.12, 6.2.1.3 | MYO_14540 or MetaCyc_GJOT_454_MONOMER | -
primary_alcohol:NAD+ oxidoreductase | H(+) + NADH(2-) + aldehyde ⇌ NAD(+) + a primary alcohol | intracellular | 1.1.1.1, 1.1.1.71 | MYO_15950 or MetaCyc_GJOT_1851_MONOMER or MetaCyc_GJOT_3191_MONOMER | -
Aldehyde:NAD+ oxidoreductase | H2O + aldehyde + NAD(+) ⇌ 2 H(+) + NADH(2-) + fatty acid anion | intracellular | 1.2.1.3, 1.2.1.5 | MetaCyc_GJOT_2647_MONOMER | -

Genes: MYO_113180, MYO_15950, MetaCyc_GJOT_1851_MONOMER, MetaCyc_GJOT_3191_MONOMER, MYO_14540, MetaCyc_GJOT_454_MONOMER, MetaCyc_GJOT_2647_MONOMER

Subsystem: Fatty acid degradation